Gut microbiome atlas model msp_0649: One carbon pool by folate
Organism: Acidaminococcus sp. Marseille-P4266 (metagenomic species pangenome msp_0649)
11 reactions.
The model file names no subsystems; reactions are grouped by the subsystem or pathway that their identifiers have in BiGG, VMH, KEGG or MetaCyc, so a group may be only a fragment of its pathway.

reaction | equation | compartment | EC | gene rule | PMID
5,10-methylenetetrahydrofolate:NADP+ oxidoreductase | NADP + 5-10-Methylenetetrahydrofolate <-> NADPH + 5-10-Methenyltetrahydrofolate | cytosol | 1.5.1.5 | - | -
5,10-Methenyltetrahydrofolate 5-hydrolase(decyclizing) | H2O + 5-10-Methenyltetrahydrofolate <-> H+ + 10-Formyltetrahydrofolate | cytosol | 3.5.4.9, 6.3.4.3 | - | -
10-Formyltetrahydrofolate:L-methionyl-tRNA N-formyltransferase | 10-Formyltetrahydrofolate + L-Methionyl-tRNA -> H+ + Tetrahydrofolate + N-Formylmethionyl-tRNA | cytosol | 2.1.2.9 | - | -
Formate:tetrahydrofolate ligase (ADP-forming) | ATP + Formate + Tetrahydrofolate -> ADP + Phosphate + 10-Formyltetrahydrofolate | cytosol | 3.5.4.9, 6.3.4.3 | - | -
5,6,7,8-Tetrahydrofolate:NAD+ oxidoreductase | 2 NAD + Tetrahydrofolate <-> 2 NADH + 2 H+ + Folate | cytosol | 1.5.1.3 | - | -
rxn03005 | H2O + 5-10-Methenyltetrahydrofolate + GAR -> 2 H+ + Tetrahydrofolate + N-Formyl-GAR | cytosol | 2.1.2.2 | - | -
5-methyltetrahydrofolate:NADP+ oxidoreductase | NADPH + H+ + 5-10-Methylenetetrahydrofolate -> NADP + 5-Methyltetrahydrofolate | cytosol | 1.5.1.20, 1.7.99.5 | - | -
5-Formyltetrahydrofolate cyclo-ligase (ADP-forming) | ATP + 5-Formyltetrahydrofolate -> ADP + Phosphate + 5-10-Methenyltetrahydrofolate | cytosol | 6.3.3.2 | - | -
5-Formiminotetrahydrofolate ammonia-lyase (cyclizing) | 2 H+ + 5-Formiminotetrahydrofolate -> NH3 + 5-10-Methenyltetrahydrofolate | cytosol | 4.3.1.4 | - | -
5-Formyltetrahydrofolate:L-glutamate N-formiminotransferase | L-Glutamate + 5-Formyltetrahydrofolate -> H+ + Tetrahydrofolate + N-Formyl-L-glutamate | cytosol | 2.1.2.5 | - | -
5-methyltetrahydrofolate:NAD+ oxidoreductase | NADH + H+ + 5-10-Methylenetetrahydrofolate -> NAD + 5-Methyltetrahydrofolate | cytosol | 1.5.1.20 | - | -